Glutathione metabolism in Lactobacillus jensenii DSM 20557
Subsystem of Lactobacillus jensenii DSM 20557 (Tjmoutinho/Lactobacillus), a genome-scale metabolic model of Lactobacillus jensenii DSM 20557. It holds 3 reactions and 3 genes.
The model file names no subsystems; reactions are grouped by the subsystem or pathway that their identifiers have in BiGG, VMH, KEGG or MetaCyc, so a group may be only a fragment of its pathway.

1. L-cysteinylglycine dipeptidase (rxn00650_c), EC 3.4.11.1, 3.4.11.2, 3.4.11.23
   H2O + Cys-Gly ⇌ Glycine + L-Cysteine  (cytosol)
   Genes: 1423762_._3_._peg_._1398 or 1423762_._3_._peg_._46

2. glutathione gamma-glutamylaminopeptidase (rxn00350_c), EC 2.3.2.2, 3.4.19.13
   L-Glutamate + Cys-Gly → H2O + GSH  (cytosol)

3. Thiosulfate:thiol sulfurtransferase (rxn06060_c), EC 2.8.1.3
   2 GSH + H2S2O3 ⇌ H+ + Sulfite + Oxidized glutathione + H2S  (cytosol)
   Genes: 1423762_._3_._peg_._588